A KEGG organism pathway
Organism: Saccharolobus islandicus Y.N.15.51 (Prokaryotes > Archaea > Thermoproteota > Saccharolobus)
Projected from a reference pathway through KEGG orthologs, so not all of it need apply to this organism.

Reaction sequence 1:
(1) D-Galactonate => 2-Dehydro-3-deoxy-D-galactonate. D-Galactonate <=> 2-Dehydro-3-deoxy-D-galactonate + H2O (R03033, EC 4.2.1.140, 4.2.1.6). Catalysed by galactonate dehydratase: YN1551_2100; gluconate/galactonate dehydratase: YN1551_0627, YN1551_3011.
(2) 2-Dehydro-3-deoxy-D-galactonate => 2-Dehydro-3-deoxy-6-phospho-D-galactonate. ATP + 2-Dehydro-3-deoxy-D-galactonate <=> ADP + 2-Dehydro-3-deoxy-6-phospho-D-galactonate (R03387, EC 2.7.1.178). Catalysed by 2-dehydro-3-deoxyglucono/galactono-kinase: YN1551_0625.
(3) 2-Dehydro-3-deoxy-6-phospho-D-galactonate => D-Glyceraldehyde 3-phosphate. 2-Dehydro-3-deoxy-6-phospho-D-galactonate <=> Pyruvate + D-Glyceraldehyde 3-phosphate (R01064, EC 4.1.2.55). Catalysed by 2-dehydro-3-deoxy-phosphogluconate/2-dehydro-3-deoxy-6-phosphogalactonate aldolase: YN1551_0626.
(4) D-Glyceraldehyde 3-phosphate => 3-Phospho-D-glyceroyl phosphate. D-Glyceraldehyde 3-phosphate + Orthophosphate + NAD+ <=> 3-Phospho-D-glyceroyl phosphate + NADH + H+ (R01061, EC 1.2.1.59). Catalysed by glyceraldehyde-3-phosphate dehydrogenase (NAD(P)+) (phosphorylating): YN1551_1251. Alternatively: D-Glyceraldehyde 3-phosphate + Orthophosphate + NADP+ <=> 3-Phospho-D-glyceroyl phosphate + NADPH + H+ (R01063, EC 1.2.1.59). Catalysed by glyceraldehyde-3-phosphate dehydrogenase (NAD(P)+) (phosphorylating): YN1551_1251.
(5) 3-Phospho-D-glyceroyl phosphate => 3-Phospho-D-glycerate. ATP + 3-Phospho-D-glycerate <=> ADP + 3-Phospho-D-glyceroyl phosphate (R01512, EC 2.7.2.3). Catalysed by phosphoglycerate kinase: YN1551_1252.

Reaction sequence 2 (genes listed for only part of it):
(1) D-Galactose <=> alpha-D-Galactose (R10619, EC 5.1.3.3). Catalysed by aldose 1-epimerase: YN1551_0147.
(2) alpha-D-Galactose => alpha-D-Galactose 1-phosphate. Reaction R01092. No gene is listed for this step.
(3) alpha-D-Galactose 1-phosphate + UDP-glucose <=> UDP-alpha-D-galactose + D-Glucose 1-phosphate. Reaction R00955. No gene is listed for this step.
(4) UDP-alpha-D-galactose <=> UDP-glucose. UDP-glucose <=> UDP-alpha-D-galactose (R00291, EC 5.1.3.2). Catalysed by UDP-glucose 4-epimerase: YN1551_0821.

Further reactions:
* D-Galactose => D-Galactono-1,5-lactone. D-Galactose + NADP+ <=> D-Galactono-1,5-lactone + NADPH + H+ (R01096, EC 1.1.1.359). Catalysed by aldose 1-dehydrogenase [NAD(P)+]: YN1551_0407, YN1551_0458, YN1551_0633.
* D-Galactose => D-Galactono-1,5-lactone. D-Galactose + NAD+ <=> D-Galactono-1,5-lactone + NADH + H+ (R08544, EC 1.1.1.359). Catalysed by aldose 1-dehydrogenase [NAD(P)+]: YN1551_0407, YN1551_0458, YN1551_0633.
* Lactose => alpha-D-Glucose + D-Galactose. Lactose + H2O <=> alpha-D-Glucose + D-Galactose (R01678, EC 3.2.1.23). Catalysed by beta-galactosidase: YN1551_0427.
* Galactan => D-Galactose. Galactan + H2O <=> D-Galactose + Galactan (R01105, EC 3.2.1.23). Catalysed by beta-galactosidase: YN1551_0427.
* Sucrose => D-Glucose + D-Fructose. Sucrose + H2O <=> D-Fructose + D-Glucose (R00801, EC 3.2.1.20). Catalysed by alpha-glucosidase: YN1551_0466.
* D-Glucose 1-phosphate <=> UDP-glucose. UTP + D-Glucose 1-phosphate <=> Diphosphate + UDP-glucose (R00289, EC 2.7.7.9). Catalysed by UTP--glucose-1-phosphate uridylyltransferase: YN1551_2333, YN1551_2406.
* 2-Dehydro-3-deoxy-D-galactonate => D-Glyceraldehyde. 2-Dehydro-3-deoxy-D-galactonate <=> Pyruvate + D-Glyceraldehyde (R10616, EC 4.1.2.55). Catalysed by 2-dehydro-3-deoxy-phosphogluconate/2-dehydro-3-deoxy-6-phosphogalactonate aldolase: YN1551_0626.

The pathway described above: Galactose metabolism - Saccharolobus islandicus Y.N.15.51
KEGG pathway sin00052
Class: Metabolism > Carbohydrate metabolism

Modules complete in this genome:
* Non-phosphorylative Entner-Doudoroff pathway, gluconate/galactonate => glycerate (M00309)
* Semi-phosphorylative Entner-Doudoroff pathway, gluconate/galactonate => glycerate-3P (M00633)
